universe_archaea (cdanielmachado/carveme): Threonine and Lysine Metabolism
Organism: an organism or community that the file does not name
21 reactions.
The model file names no subsystems; reactions are grouped by the subsystem or pathway that their identifiers have in BiGG, VMH, KEGG or MetaCyc, so a group may be only a fragment of its pathway.

1. Aspartate kinase (ASPK), EC 2.7.2.4
   L-Aspartate + ATP ⇌ 4-Phospho-L-aspartate + ADP  (cytosol)

2. Aspartate-semialdehyde dehydrogenase (ASAD), EC 1.2.1.11
   L-Aspartate 4-semialdehyde + NADP+ + Phosphate ⇌ 4-Phospho-L-aspartate + H+ + NADPH  (cytosol)

3. L-allo-threonine dehydrogenase (ATHRDHr), EC 1.1.1.381
   L-Allo-threonine + NADP+ ⇌ L-2-Amino-3-oxobutanoate + H+ + NADPH  (cytosol)

4. L-2-amino-3-oxobutanoate decarboxylation (spontaneous) (AOBUTDs), EC 1.1.1.381
   L-2-Amino-3-oxobutanoate + H+ → Aminoacetone + CO2  (cytosol)

5. Aminopropanol dehydrogenase reversible (APPLDHr), EC 1.1.1.75, 2.3.1.37
   Aminoacetone + H+ + NADH ⇌ 1-Aminopropan-2-ol + NAD+  (cytosol)

6. Homoserine dehydrogenase (NADPH) (HSDy), EC 1.1.1.3
   L-Homoserine + NADP+ ⇌ L-Aspartate 4-semialdehyde + H+ + NADPH  (cytosol)

7. Dihydrodipicolinate synthase (DHDPS)
   L-Aspartate 4-semialdehyde + Pyruvate → 2,3-Dihydrodipicolinate + 2 H2O + H+  (cytosol)

8. Dihydrodipicolinate reductase (NADPH) (DHDPRy), EC 1.3.1.26
   2,3-Dihydrodipicolinate + H+ + NADPH → NADP+ + 2,3,4,5-Tetrahydrodipicolinate  (cytosol)

9. DAPDH
   2 H+ + NADPH + Ammonium + 2,3,4,5-Tetrahydrodipicolinate → Meso-2,6-Diaminoheptanedioate + NADP+  (cytosol)

10. Diaminopimelate decarboxylase (DAPDC), EC 4.1.1.20
   Meso-2,6-Diaminoheptanedioate + H+ → CO2 + L-Lysine  (cytosol)

11. Lysine 2,3-aminomutase (LYSAM), EC 5.4.3.2
   L-Lysine ⇌ (3S)-3,6-Diaminohexanoate  (cytosol)

12. Lysine decarboxylase (LYSDC), EC 4.1.1.18
   H+ + L-Lysine → 1,5-Diaminopentane + CO2  (cytosol)

13. Diaminopimelate epimerase (DAPE), EC 5.1.1.7
   LL-2,6-Diaminoheptanedioate ⇌ Meso-2,6-Diaminoheptanedioate  (cytosol)

14. Tetrahydrodipicolinate succinylase (THDPS), EC 2.3.1.117
   H2O + Succinyl-CoA + 2,3,4,5-Tetrahydrodipicolinate → CoA + N-Succinyl-2-L-amino-6-oxoheptanedioate  (cytosol)

15. Succinyldiaminopimelate transaminase (SDPTA), EC 2.6.1.17
   2-Oxoglutarate + N-Succinyl-LL-2,6-diaminoheptanedioate ⇌ L-Glutamate + N-Succinyl-2-L-amino-6-oxoheptanedioate  (cytosol)

16. Homoserine kinase (HSK), EC 2.7.1.39
   ATP + L-Homoserine → ADP + H+ + O-Phospho-L-homoserine  (cytosol)

17. Threonine synthase (THRS), EC 4.2.3.1
   H2O + O-Phospho-L-homoserine → Phosphate + L-Threonine  (cytosol)

18. Threonine aldolase (THRA), EC 4.1.2.48, 4.1.2.5
   L-Threonine → Acetaldehyde + Glycine  (cytosol)

19. Phospho-L-threonine phosphatase (periplasmic) (PTHRpp), EC 3.1.3
   H2O + L-Threonine O-3-phosphate → Phosphate + L-Threonine  (periplasm)

20. Succinyl-diaminopimelate desuccinylase (SDPDS), EC 3.5.1.18
   H2O + N-Succinyl-LL-2,6-diaminoheptanedioate → LL-2,6-Diaminoheptanedioate + Succinate  (cytosol)

21. L-allo-Threonine Aldolase (THRA2)
   L-Allo-threonine → Acetaldehyde + Glycine  (cytosol)